Pathway: Microbial metabolism in diverse environments - Polaribacter litorisediminis
KEGG pathway plit01120
Organism: Polaribacter litorisediminis (Prokaryotes > Bacteria > Bacteroidota > Polaribacter)
Derived from the reference map by orthology, which does not show that the pathway is active here.
Class: Pathway map

## Pentose phosphate pathway, non-oxidative phase, fructose-6P => ribose-5P (module M00007, complete in this genome)
1) D-Fructose 6-phosphate + D-Glyceraldehyde 3-phosphate <=> D-Erythrose 4-phosphate + D-Xylulose 5-phosphate (R01067, EC 2.2.1.1). Catalysed by transketolase: K8354_05305, K8354_06210.
2) D-Erythrose 4-phosphate + D-Fructose 6-phosphate <=> Sedoheptulose 7-phosphate + D-Glyceraldehyde 3-phosphate. Sedoheptulose 7-phosphate + D-Glyceraldehyde 3-phosphate <=> D-Erythrose 4-phosphate + D-Fructose 6-phosphate (R08575, EC 2.2.1.2). Catalysed by transaldolase: fsa (K8354_10645).
3) Sedoheptulose 7-phosphate + D-Glyceraldehyde 3-phosphate <=> D-Ribose 5-phosphate + D-Xylulose 5-phosphate (R01641, EC 2.2.1.1). Catalysed by transketolase: K8354_05305, K8354_06210.
4) D-Xylulose 5-phosphate <=> D-Ribulose 5-phosphate. D-Ribulose 5-phosphate <=> D-Xylulose 5-phosphate (R01529, EC 5.1.3.1). Catalysed by ribulose-phosphate 3-epimerase: rpe (K8354_00755).
5) D-Ribulose 5-phosphate <=> D-Ribose 5-phosphate. D-Ribose 5-phosphate <=> D-Ribulose 5-phosphate (R01056, EC 5.3.1.6). Catalysed by ribose 5-phosphate isomerase B: rpiB (K8354_15645).

## Phosphate acetyltransferase-acetate kinase pathway, acetyl-CoA => acetate (module M00579, complete in this genome)
1) Acetyl-CoA <=> Acetyl phosphate. Acetyl-CoA + Orthophosphate <=> CoA + Acetyl phosphate (R00230, EC 2.3.1.8). Catalysed by phosphate acetyltransferase: pta (K8354_07655).
2) Acetyl phosphate <=> Acetate. ATP + Acetate <=> ADP + Acetyl phosphate (R00315, EC 2.7.2.1). Catalysed by acetate kinase: K8354_07660.

## CAM (Crassulacean acid metabolism), dark (module M00168, complete in this genome)
1) Phosphoenolpyruvate + CO2 <=> Oxaloacetate. Orthophosphate + Oxaloacetate <=> H2O + Phosphoenolpyruvate + CO2 (R00345, EC 4.1.1.31). Catalysed by phosphoenolpyruvate carboxylase: K8354_14755, K8354_14805.
2) Oxaloacetate <=> (S)-Malate. (S)-Malate + NAD+ <=> Oxaloacetate + NADH + H+ (R00342, EC 1.1.1.37). Catalysed by malate dehydrogenase: mdh (K8354_12070).

## Reductive pentose phosphate cycle (Calvin cycle) (module M00165, partly present)
1) CO2 + D-Ribulose 1,5-bisphosphate <=> 3-Phospho-D-glycerate. Reaction R00024. No gene is listed for this step.
2) 3-Phospho-D-glycerate <=> 3-Phospho-D-glyceroyl phosphate. ATP + 3-Phospho-D-glycerate <=> ADP + 3-Phospho-D-glyceroyl phosphate (R01512, EC 2.7.2.3). Catalysed by phosphoglycerate kinase: K8354_17875.
3) 3-Phospho-D-glyceroyl phosphate <=> D-Glyceraldehyde 3-phosphate. D-Glyceraldehyde 3-phosphate + Orthophosphate + NAD+ <=> 3-Phospho-D-glyceroyl phosphate + NADH + H+ (R01061, EC 1.2.1.12). Catalysed by glyceraldehyde 3-phosphate dehydrogenase (phosphorylating): gap (K8354_05695), K8354_08010.
4) D-Glyceraldehyde 3-phosphate <=> Glycerone phosphate (R01015, EC 5.3.1.1). Catalysed by triosephosphate isomerase (TIM): tpiA (K8354_02830).
5) D-Glyceraldehyde 3-phosphate + Glycerone phosphate <=> D-Fructose 1,6-bisphosphate. D-Fructose 1,6-bisphosphate <=> Glycerone phosphate + D-Glyceraldehyde 3-phosphate (R01068, EC 4.1.2.13). Catalysed by fructose-bisphosphate aldolase, class II: fbaA (K8354_12670).
6) D-Fructose 1,6-bisphosphate <=> D-Fructose 6-phosphate. D-Fructose 1,6-bisphosphate + H2O <=> D-Fructose 6-phosphate + Orthophosphate (R00762, EC 3.1.3.11). Catalysed by fructose-1,6-bisphosphatase I: fbp (K8354_18015).
7) D-Fructose 6-phosphate + D-Glyceraldehyde 3-phosphate <=> D-Erythrose 4-phosphate + D-Xylulose 5-phosphate. Reaction R01067 (K8354_05305, K8354_06210), as in step 1 of module M00007.
8) D-Erythrose 4-phosphate + Glycerone phosphate <=> Sedoheptulose 1,7-bisphosphate. Sedoheptulose 1,7-bisphosphate <=> Glycerone phosphate + D-Erythrose 4-phosphate (R01829, EC 4.1.2.13). Catalysed by fructose-bisphosphate aldolase, class II: fbaA.
9) From the product of step 7: D-Erythrose 4-phosphate + D-Fructose 6-phosphate <=> Sedoheptulose 7-phosphate + D-Glyceraldehyde 3-phosphate. Reaction R08575 (fsa), as in step 2 of module M00007.
10) From the product of step 8: Sedoheptulose 1,7-bisphosphate <=> Sedoheptulose 7-phosphate. Reaction R01845. No gene is listed for this step.
11) Sedoheptulose 7-phosphate + D-Glyceraldehyde 3-phosphate <=> D-Ribose 5-phosphate + D-Xylulose 5-phosphate. Reaction R01641 (K8354_05305, K8354_06210), as in step 3 of module M00007.
12) D-Ribose 5-phosphate <=> D-Ribulose 5-phosphate. Reaction R01056 (rpiB), as in step 5 of module M00007.
13) From the product of step 11: D-Xylulose 5-phosphate <=> D-Ribulose 5-phosphate. Reaction R01529 (rpe), as in step 4 of module M00007.
14) D-Ribulose 5-phosphate <=> D-Ribulose 1,5-bisphosphate. Reaction R01523. No gene is listed for this step.

## Reductive citrate cycle (Arnon-Buchanan cycle) (module M00173, partly present)
1) Acetyl-CoA <=> Pyruvate. Reaction R01196 or R10866. No gene is listed for this step.
2) Pyruvate <=> Phosphoenolpyruvate. ATP + Pyruvate + H2O <=> AMP + Phosphoenolpyruvate + Orthophosphate (R00199, EC 2.7.9.2). Catalysed by pyruvate, water dikinase: ppsA (K8354_18210).
3) Phosphoenolpyruvate <=> Oxaloacetate. Reaction R00345 (K8354_14755, K8354_14805), as in step 1 of module M00168.
Alternative to steps 2-3: Pyruvate <=> Oxaloacetate. ATP + Pyruvate + HCO3- <=> ADP + Orthophosphate + Oxaloacetate (R00344, EC 6.4.1.1). Catalysed by pyruvate carboxylase subunit A: accC (K8354_04045).
4) Oxaloacetate <=> (S)-Malate. Reaction R00342 (mdh), as in step 2 of module M00168.
5) (S)-Malate <=> Fumarate. (S)-Malate <=> Fumarate + H2O (R01082, EC 4.2.1.2). Catalysed by fumarate hydratase, class II: fumC (K8354_08900).
6) Fumarate <=> Succinate. Quinone + Succinate <=> Hydroquinone + Fumarate (R02164, EC 1.3.5.1). Catalysed by succinate dehydrogenase flavoprotein subunit: K8354_14770, K8354_16570; succinate dehydrogenase iron-sulfur subunit: K8354_14775, K8354_16575; succinate dehydrogenase cytochrome b subunit: K8354_14765, K8354_16565.
7) Succinate <=> Succinyl-CoA. ATP + Succinate + CoA <=> ADP + Orthophosphate + Succinyl-CoA (R00405, EC 6.2.1.5). Catalysed by succinyl-CoA synthetase alpha subunit: sucD (K8354_07340); succinyl-CoA synthetase beta subunit: sucC (K8354_07280).
8) Succinyl-CoA <=> 2-Oxoglutarate. Reaction R01197. No gene is listed for this step.
9) 2-Oxoglutarate <=> Isocitrate. Isocitrate + NADP+ <=> 2-Oxoglutarate + CO2 + NADPH + H+ (R00267, EC 1.1.1.42). Catalysed by isocitrate dehydrogenase: K8354_03165, K8354_07515.
10) Isocitrate <=> cis-Aconitate. Isocitrate <=> cis-Aconitate + H2O (R01900, EC 4.2.1.3). Catalysed by aconitate hydratase: K8354_06525.
11) cis-Aconitate <=> Citrate. Citrate <=> cis-Aconitate + H2O (R01325, EC 4.2.1.3). Catalysed by aconitate hydratase: K8354_06525.
12) Citrate <=> (3S)-Citryl-CoA. Reaction R01322. No gene is listed for this step.
13) (3S)-Citryl-CoA <=> Oxaloacetate + Acetyl-CoA. Reaction R00354. No gene is listed for this step.

## Pentose phosphate pathway (Pentose phosphate cycle) (module M00004, partly present)
1) beta-D-Glucose 6-phosphate <=> D-Glucono-1,5-lactone 6-phosphate. Reaction R02736 or R10907. No gene is listed for this step.
2) D-Glucono-1,5-lactone 6-phosphate <=> 6-Phospho-D-gluconate. D-Glucono-1,5-lactone 6-phosphate + H2O <=> 6-Phospho-D-gluconate (R02035, EC 3.1.1.31). Catalysed by 6-phosphogluconolactonase: K8354_01675.
3) 6-Phospho-D-gluconate <=> D-Ribulose 5-phosphate. Reaction R01528 or R10221. No gene is listed for this step.
4) D-Ribulose 5-phosphate <=> D-Xylulose 5-phosphate. Reaction R01529 (rpe), as in step 4 of module M00007.
5) From the product of step 3: D-Ribulose 5-phosphate <=> D-Ribose 5-phosphate. Reaction R01056 (rpiB), as in step 5 of module M00007.
6) D-Ribose 5-phosphate + D-Xylulose 5-phosphate <=> Sedoheptulose 7-phosphate + D-Glyceraldehyde 3-phosphate. Reaction R01641 (K8354_05305, K8354_06210), as in step 3 of module M00007.
7) Sedoheptulose 7-phosphate + D-Glyceraldehyde 3-phosphate <=> D-Erythrose 4-phosphate + D-Fructose 6-phosphate. Reaction R08575 (fsa), as in step 2 of module M00007.
8) D-Erythrose 4-phosphate + D-Xylulose 5-phosphate <=> D-Fructose 6-phosphate + D-Glyceraldehyde 3-phosphate. Reaction R01067 (K8354_05305, K8354_06210), as in step 1 of module M00007.
9) D-Fructose 6-phosphate <=> alpha-D-Glucose 6-phosphate. alpha-D-Glucose 6-phosphate <=> D-Fructose 6-phosphate (R13199, EC 5.3.1.9). Catalysed by glucose-6-phosphate isomerase: pgi (K8354_13930).
10) alpha-D-Glucose 6-phosphate <=> beta-D-Glucose 6-phosphate (R02739, EC 5.3.1.9). Catalysed by glucose-6-phosphate isomerase: pgi.

## Further reactions
Acetyl-CoA <=> Malonyl-CoA. ATP + Acetyl-CoA + HCO3- <=> ADP + Orthophosphate + Malonyl-CoA (R00742, EC 6.4.1.2). Catalysed by acetyl-CoA carboxylase, biotin carboxylase subunit: accC (K8354_17915); acetyl-CoA carboxylase carboxyl transferase subunit alpha: K8354_07825; acetyl-CoA carboxylase carboxyl transferase subunit beta: accD (K8354_12675); acetyl-CoA carboxylase biotin carboxyl carrier protein: accB (K8354_17910).
Propenoyl-CoA <=> Propanoyl-CoA. Propanoyl-CoA + NADP+ <=> Propenoyl-CoA + NADPH + H+ (R00919, EC 1.3.1.-). Catalysed by acrylyl-CoA reductase (NADPH): K8354_01640.
Propanoyl-CoA <=> (S)-Methylmalonyl-CoA. ATP + Propanoyl-CoA + HCO3- <=> ADP + Orthophosphate + (S)-Methylmalonyl-CoA (R01859, EC 6.4.1.3). Catalysed by propionyl-CoA carboxylase beta subunit: K8354_04040.
(S)-Methylmalonyl-CoA <=> (R)-Methylmalonyl-CoA. (R)-Methylmalonyl-CoA <=> (S)-Methylmalonyl-CoA (R02765, EC 5.1.99.1). Catalysed by methylmalonyl-CoA/ethylmalonyl-CoA epimerase: mce (K8354_14940).
(R)-Methylmalonyl-CoA <=> Succinyl-CoA (R00833, EC 5.4.99.2). Catalysed by methylmalonyl-CoA mutase: K8354_09420, scpA (K8354_09425).
(S)-3-Hydroxybutanoyl-CoA <=> Acetoacetyl-CoA. (S)-3-Hydroxybutanoyl-CoA + NAD+ <=> Acetoacetyl-CoA + NADH + H+ (R01975, EC 1.1.1.35). Catalysed by 3-hydroxyacyl-CoA dehydrogenase: K8354_10180.
Acetoacetyl-CoA <=> Acetyl-CoA. 2 Acetyl-CoA <=> CoA + Acetoacetyl-CoA (R00238, EC 2.3.1.16, 2.3.1.9). Catalysed by acetyl-CoA C-acetyltransferase: K8354_02165; acetyl-CoA acyltransferase: K8354_10185.
2-Hydroxymuconate semialdehyde <=> 2-Hydroxymuconate. 2-Hydroxymuconate semialdehyde + NAD+ + H2O <=> 2-Hydroxymuconate + NADH + H+ (R02762, EC 1.2.1.85). Catalysed by aminomuconate-semialdehyde/2-hydroxymuconate-6-semialdehyde dehydrogenase: K8354_01550.
4-Hydroxy-2-oxopentanoate <=> Pyruvate + Acetaldehyde. Acetaldehyde + Pyruvate <=> 4-Hydroxy-2-oxopentanoate (R00750, EC 4.1.3.39). Catalysed by 4-hydroxy 2-oxovalerate aldolase: K8354_09775.
2-Hydroxy-5-methyl-cis,cis-muconic semialdehyde <=> 2-Hydroxy-5-methyl-cis,cis-muconate. 2-Hydroxy-5-methyl-cis,cis-muconic semialdehyde + NAD+ + H2O <=> 2-Hydroxy-5-methyl-cis,cis-muconate + NADH + H+ (R05353, EC 1.2.1.85). Catalysed by aminomuconate-semialdehyde/2-hydroxymuconate-6-semialdehyde dehydrogenase: K8354_01550.
(2S)-Ethylmalonyl-CoA <=> (2R)-Ethylmalonyl-CoA (R09979, EC 5.1.99.1). Catalysed by methylmalonyl-CoA/ethylmalonyl-CoA epimerase: mce.
Oxaloacetate + Acetyl-CoA <=> Citrate. Citrate + CoA <=> Acetyl-CoA + H2O + Oxaloacetate (R00351, EC 2.3.3.1). Catalysed by citrate synthase: K8354_01420.
Isocitrate <=> Oxalosuccinate. Isocitrate + NADP+ <=> Oxalosuccinate + NADPH + H+ (R01899, EC 1.1.1.42). Catalysed by isocitrate dehydrogenase: K8354_03165, K8354_07515.
Oxalosuccinate <=> 2-Oxoglutarate. Oxalosuccinate <=> 2-Oxoglutarate + CO2 (R00268, EC 1.1.1.42). Catalysed by isocitrate dehydrogenase: K8354_03165, K8354_07515.
2-Oxoglutarate <=> L-Glutamate. L-Glutamate + NADP+ + H2O <=> 2-Oxoglutarate + Ammonia + NADPH + H+ (R00248, EC 1.4.1.13, 1.4.1.4). Catalysed by glutamate dehydrogenase (NADP+): gdhA (K8354_15775); glutamate synthase (NADPH) large chain: gltB (K8354_10830); glutamate synthase (NADPH) small chain: K8354_10835.
(S)-2-Hydroxyglutarate <=> 2-Oxoglutarate. (S)-2-Hydroxyglutarate + Quinone <=> 2-Oxoglutarate + Hydroquinone (R12217, EC 1.1.5.13). Catalysed by (S)-2-hydroxyglutarate dehydrogenase: lhgO (K8354_09610).
Glutaryl-CoA <=> Crotonoyl-CoA. Glutaryl-CoA + Electron-transferring flavoprotein <=> Crotonoyl-CoA + Reduced electron-transferring flavoprotein + CO2 (R02488, EC 1.3.8.6). Catalysed by glutaryl-CoA dehydrogenase: K8354_18385.
L-2-Aminoadipate 6-semialdehyde <=> L-2-Aminoadipate (R13037). Catalysed by L-aminoadipate-semialdehyde dehydrogenase: K8354_17690.
Glycine <=> L-Serine. 5,10-Methylenetetrahydrofolate + Glycine + H2O <=> Tetrahydrofolate + L-Serine (R00945, EC 2.1.2.1). Catalysed by glycine hydroxymethyltransferase: K8354_06120.
2-Phospho-D-glycerate <=> Phosphoenolpyruvate. 2-Phospho-D-glycerate <=> Phosphoenolpyruvate + H2O (R00658, EC 4.2.1.11). Catalysed by enolase 1/2/3: eno (K8354_01415).
Phenylacetyl-CoA <=> 2-(1,2-Epoxy-1,2-dihydrophenyl)acetyl-CoA. Phenylacetyl-CoA + Oxygen + NADPH + H+ <=> 2-(1,2-Epoxy-1,2-dihydrophenyl)acetyl-CoA + H2O + NADP+ (R09838, EC 1.14.13.149). Catalysed by ring-1,2-phenylacetyl-CoA epoxidase subunit PaaE: K8354_14285.
(3S)-3-Hydroxyadipyl-CoA <=> 3-Oxoadipyl-CoA. (3S)-3-Hydroxyadipyl-CoA + NAD+ <=> 3-Oxoadipyl-CoA + NADH + H+ (R06941, EC 1.1.1.157). Catalysed by 3-hydroxybutyryl-CoA dehydrogenase: K8354_05485.
3-Oxoadipyl-CoA <=> Succinyl-CoA. Succinyl-CoA + Acetyl-CoA <=> CoA + 3-Oxoadipyl-CoA (R00829, EC 2.3.1.16). Catalysed by acetyl-CoA acyltransferase: K8354_10185.
Coenzyme M 7-mercaptoheptanoylthreonine-phosphate heterodisulfide <=> Coenzyme B + Coenzyme M. Coenzyme M 7-mercaptoheptanoylthreonine-phosphate heterodisulfide + Dihydromethanophenazine <=> Coenzyme B + Coenzyme M + Methanophenazine (R04540, EC 1.8.98.1). Catalysed by heterodisulfide reductase subunit D: K8354_05725.
Acetate <=> Acetyl-CoA. ATP + Acetate + CoA <=> AMP + Diphosphate + Acetyl-CoA (R00235, EC 6.2.1.1). Catalysed by acetyl-CoA synthetase: acs (K8354_04025).
Formate + Tetrahydrofolate <=> 10-Formyltetrahydrofolate. Tetrahydrofolate + Formate + ATP <=> ADP + Orthophosphate + 10-Formyltetrahydrofolate (R00943, EC 6.3.4.3). Catalysed by formate--tetrahydrofolate ligase: K8354_12080.
10-Formyltetrahydrofolate <=> 5,10-Methenyltetrahydrofolate. 5,10-Methenyltetrahydrofolate + H2O <=> 10-Formyltetrahydrofolate + H+ (R01655, EC 3.5.4.9). Catalysed by methylenetetrahydrofolate dehydrogenase (NADP+) / methenyltetrahydrofolate cyclohydrolase: folD (K8354_07155).
5,10-Methenyltetrahydrofolate <=> 5,10-Methylenetetrahydrofolate. 5,10-Methylenetetrahydrofolate + NADP+ <=> 5,10-Methenyltetrahydrofolate + NADPH (R01220, EC 1.5.1.5). Catalysed by methylenetetrahydrofolate dehydrogenase (NADP+) / methenyltetrahydrofolate cyclohydrolase: folD.
5,10-Methylenetetrahydrofolate <=> 5-Methyltetrahydrofolate. 5-Methyltetrahydrofolate + NAD+ <=> 5,10-Methylenetetrahydrofolate + NADH + H+ (R07168, EC 1.5.1.54). Catalysed by methylenetetrahydrofolate reductase (NADH): metF (K8354_12965).
(2R)-3-Sulfolactate <=> 3-Sulfopyruvate. (2R)-3-Sulfolactate + NAD+ <=> 3-Sulfopyruvate + NADH + H+ (R07136, EC 1.1.1.37). Catalysed by malate dehydrogenase: mdh.
L-Aspartate <=> 4-Phospho-L-aspartate. ATP + L-Aspartate <=> ADP + 4-Phospho-L-aspartate (R00480, EC 2.7.2.4). Catalysed by aspartate kinase: K8354_18025; bifunctional aspartokinase / homoserine dehydrogenase 1: thrA (K8354_12625), thrA (K8354_14545).
4-Phospho-L-aspartate <=> L-Aspartate 4-semialdehyde. L-Aspartate 4-semialdehyde + Orthophosphate + NADP+ <=> 4-Phospho-L-aspartate + NADPH + H+ (R02291, EC 1.2.1.11). Catalysed by aspartate-semialdehyde dehydrogenase: K8354_14280.
5-Carboxymethyl-2-hydroxymuconate <=> 5-Carboxy-2-oxohept-3-enedioate (R04379, EC 5.3.3.10). Catalysed by 5-carboxymethyl-2-hydroxymuconate isomerase: K8354_03325.
D-Fructose 6-phosphate <=> D-Fructose 1,6-bisphosphate. ATP + D-Fructose 6-phosphate <=> ADP + D-Fructose 1,6-bisphosphate (R00756, EC 2.7.1.11). Catalysed by 6-phosphofructokinase 1: pfkA (K8354_05690); 6-phosphofructokinase 2: K8354_08330.
Oxaloacetate <=> Phosphoenolpyruvate. ATP + Oxaloacetate <=> ADP + Phosphoenolpyruvate + CO2 (R00341, EC 4.1.1.49). Catalysed by phosphoenolpyruvate carboxykinase (ATP): pckA (K8354_05520), pckA (K8354_12425).
(S)-Malate <=> Pyruvate + CO2. (S)-Malate + NADP+ <=> Pyruvate + CO2 + NADPH + H+ (R00216, EC 1.1.1.40). Catalysed by malate dehydrogenase (oxaloacetate-decarboxylating)(NADP+): K8354_11665.
Sulfate <=> Adenylyl sulfate. ATP + Sulfate <=> Diphosphate + Adenylyl sulfate (R00529, EC 2.7.7.4). Catalysed by sulfate adenylyltransferase subunit 1: K8354_09845; sulfate adenylyltransferase subunit 2: cysD (K8354_09850).
Adenylyl sulfate <=> 3'-Phosphoadenylyl sulfate. ATP + Adenylyl sulfate <=> ADP + 3'-Phosphoadenylyl sulfate (R00509, EC 2.7.1.25). Catalysed by adenylylsulfate kinase: cysC (K8354_09855).
(Z)-But-2-ene-1,2,3-tricarboxylate <=> (2S,3R)-3-Hydroxybutane-1,2,3-tricarboxylate. (2S,3R)-3-Hydroxybutane-1,2,3-tricarboxylate <=> (Z)-But-2-ene-1,2,3-tricarboxylate + H2O (R04425, EC 4.2.1.99). Catalysed by aconitate hydratase A / 2-methylisocitrate dehydratase: K8354_06525.
Acetaldehyde <=> Acetate. Acetaldehyde + NADP+ + H2O <=> Acetate + NADPH + H+ (R00711, EC 1.2.1.-). Catalysed by aldehyde dehydrogenase: K8354_06395.
Fumarate + Acetoacetate <=> 4-Fumarylacetoacetate. Acetoacetate + Fumarate <=> 4-Fumarylacetoacetate + H2O (R01364, EC 3.7.1.2). Catalysed by fumarylacetoacetase: fahA (K8354_06125).
(S)-Malate <=> Glyoxylate. (S)-Malate + CoA <=> Acetyl-CoA + H2O + Glyoxylate (R00472, EC 2.3.3.9). Catalysed by malate synthase: aceB (K8354_07635).
Pyruvate <=> Phosphoenolpyruvate. ATP + Pyruvate <=> ADP + Phosphoenolpyruvate (R00200, EC 2.7.1.40). Catalysed by pyruvate kinase: pyk (K8354_16710).
Pyruvate <=> Acetyl-CoA. Pyruvate + CoA + NAD+ <=> Acetyl-CoA + CO2 + NADH + H+ (R00209, EC 1.2.1.104). Catalysed by pyruvate dehydrogenase E1 component subunit alpha: pdhA (K8354_07760); pyruvate dehydrogenase E1 component subunit beta: K8354_12370; dihydrolipoyl dehydrogenase: lpdA (K8354_10355), lpdA (K8354_13760); pyruvate dehydrogenase E2 component (dihydrolipoyllysine-residue acetyltransferase): K8354_07765.
Pyruvate <=> Acetyl-CoA. Acetyl-CoA + Formate <=> CoA + Pyruvate (R00212, EC 2.3.1.54). Catalysed by formate C-acetyltransferase: pflB (K8354_14260).
(S)-3-Hydroxybutanoyl-CoA <=> Acetoacetyl-CoA. (S)-3-Hydroxybutanoyl-CoA + NADP+ <=> Acetoacetyl-CoA + NADPH + H+ (R01976, EC 1.1.1.157). Catalysed by 3-hydroxybutyryl-CoA dehydrogenase: K8354_05485.
L-Glutamate <=> L-Glutamine. 2 L-Glutamate + NADP+ <=> L-Glutamine + 2-Oxoglutarate + NADPH + H+ (R00114, EC 1.4.1.13). Catalysed by glutamate synthase (NADPH) large chain: gltB; glutamate synthase (NADPH) small chain: K8354_10835.
2-Oxoglutarate <=> Succinyl-CoA. 2-Oxoglutarate + CoA + NAD+ <=> Succinyl-CoA + CO2 + NADH + H+ (R08549, EC 1.2.1.105). Catalysed by 2-oxoglutarate dehydrogenase E1 component: K8354_15205; dihydrolipoyl dehydrogenase: lpdA; 2-oxoglutarate dehydrogenase E2 component (dihydrolipoamide succinyltransferase): K8354_02135, odhB (K8354_15210).
L-Glutamate <=> L-Glutamyl-tRNA(Glu). tRNA(Glu) + L-Glutamate + ATP <=> L-Glutamyl-tRNA(Glu) + Diphosphate + AMP (R05578, EC 6.1.1.17). Catalysed by glutamyl-tRNA synthetase: gltX (K8354_15570).
L-Glutamyl-tRNA(Glu) <=> (S)-4-Amino-5-oxopentanoate. L-Glutamyl-tRNA(Glu) + NADPH + H+ <=> (S)-4-Amino-5-oxopentanoate + tRNA(Glu) + NADP+ (R04109, EC 1.2.1.70). Catalysed by glutamyl-tRNA reductase: hemA (K8354_02080).
(S)-4-Amino-5-oxopentanoate <=> 5-Aminolevulinate. 5-Aminolevulinate <=> (S)-4-Amino-5-oxopentanoate (R02272, EC 5.4.3.8). Catalysed by glutamate-1-semialdehyde 2,1-aminomutase: hemL (K8354_02100), K8354_12885.
5-Aminolevulinate <=> Porphobilinogen. 2 5-Aminolevulinate <=> Porphobilinogen + 2 H2O (R00036, EC 4.2.1.24). Catalysed by porphobilinogen synthase: hemB (K8354_02090).
Porphobilinogen <=> Hydroxymethylbilane. 4 Porphobilinogen + H2O <=> Hydroxymethylbilane + 4 Ammonia (R00084, EC 2.5.1.61). Catalysed by hydroxymethylbilane synthase: hemC (K8354_02085).
Hydroxymethylbilane <=> Uroporphyrinogen III. Hydroxymethylbilane <=> Uroporphyrinogen III + H2O (R03165, EC 4.2.1.75). Catalysed by uroporphyrinogen-III synthase: K8354_17780.
Isocitrate <=> Glyoxylate. Isocitrate <=> Succinate + Glyoxylate (R00479, EC 4.1.3.1). Catalysed by isocitrate/methylisocitrate lyase: K8354_07630.
3-Phospho-D-glycerate <=> 3-Phosphonooxypyruvate. 3-Phospho-D-glycerate + NAD+ <=> 3-Phosphonooxypyruvate + NADH + H+ (R01513, EC 1.1.1.95). Catalysed by D-3-phosphoglycerate dehydrogenase / 2-oxoglutarate reductase: serA (K8354_01525), K8354_06720, K8354_15525.
D-Glyceraldehyde 3-phosphate <=> 3-Phospho-D-glycerate. D-Glyceraldehyde 3-phosphate + NADP+ + H2O <=> 3-Phospho-D-glycerate + NADPH + H+ (R01058, EC 1.2.1.9). Catalysed by glyceraldehyde-3-phosphate dehydrogenase (NADP+): K8354_14495.
D-Ribose 5-phosphate <=> 5-Phospho-alpha-D-ribose 1-diphosphate. ATP + D-Ribose 5-phosphate <=> AMP + 5-Phospho-alpha-D-ribose 1-diphosphate (R01049, EC 2.7.6.1). Catalysed by ribose-phosphate pyrophosphokinase: K8354_14085.
L-Serine <=> O-Acetyl-L-serine. L-Serine + Acetyl-CoA <=> O-Acetyl-L-serine + CoA (R00586, EC 2.3.1.30). Catalysed by serine O-acetyltransferase: K8354_09700.
L-Serine <=> 5,10-Methylenetetrahydromethanopterin. L-Serine + 5,6,7,8-Tetrahydromethanopterin <=> 5,10-Methylenetetrahydromethanopterin + Glycine + H2O (R09099, EC 2.1.2.1). Catalysed by glycine hydroxymethyltransferase: K8354_06120.
2-Phospho-D-glycerate <=> 3-Phospho-D-glycerate (R01518, EC 5.4.2.11, 5.4.2.12). Catalysed by 2,3-bisphosphoglycerate-dependent phosphoglycerate mutase: gpmA (K8354_18160); 2,3-bisphosphoglycerate-independent phosphoglycerate mutase: gpmI (K8354_13500).
alpha-D-Glucose 6-phosphate <=> beta-D-Fructose 6-phosphate (R02740, EC 5.3.1.9). Catalysed by glucose-6-phosphate isomerase: pgi.
Homogentisate <=> 4-Maleylacetoacetate. Homogentisate + Oxygen <=> 4-Maleylacetoacetate (R02519, EC 1.13.11.5). Catalysed by homogentisate 1,2-dioxygenase: K8354_13955.
Coenzyme F420 <=> Reduced coenzyme F420. Coenzyme F420 + Hydrogen <=> Reduced coenzyme F420 (R03025, EC 1.12.98.1). Catalysed by coenzyme F420 hydrogenase subunit beta: K8354_18420.
L-Aspartate 4-semialdehyde <=> (2S,4S)-4-Hydroxy-2,3,4,5-tetrahydrodipicolinate. L-Aspartate 4-semialdehyde + Pyruvate <=> (2S,4S)-4-Hydroxy-2,3,4,5-tetrahydrodipicolinate + H2O (R10147, EC 4.3.3.7). Catalysed by 4-hydroxy-tetrahydrodipicolinate synthase: dapA (K8354_04110).
3-Hydroxypimeloyl-CoA <=> 3-Oxopimeloyl-CoA. 3-Hydroxypimeloyl-CoA + NAD+ <=> 3-Oxopimeloyl-CoA + NADH + H+ (R05305, EC 1.1.1.35). Catalysed by 3-hydroxyacyl-CoA dehydrogenase: K8354_10180.
3-Oxopimeloyl-CoA <=> Glutaryl-CoA. 3-Oxopimeloyl-CoA + CoA <=> Glutaryl-CoA + Acetyl-CoA (R05586, EC 2.3.1.16). Catalysed by acetyl-CoA acyltransferase: K8354_10185.
Ammonia <=> L-Glutamine. ATP + L-Glutamate + Ammonia <=> ADP + Orthophosphate + L-Glutamine (R00253, EC 6.3.1.2). Catalysed by glutamine synthetase: K8354_10930, K8354_10935.
Acrylic acid <=> Acrylamide. Acrylic acid + Ammonia <=> Acrylamide + H2O (R05551, EC 3.5.1.4). Catalysed by amidase: K8354_10435.
3'-Phosphoadenylyl sulfate <=> Adenylyl sulfate. 3'-Phosphoadenylyl sulfate + H2O <=> Adenylyl sulfate + Orthophosphate (R00508, EC 3.1.3.7). Catalysed by 3'(2'), 5'-bisphosphate nucleotidase: K8354_01075, cysQ (K8354_09840); bifunctional oligoribonuclease and PAP phosphatase NrnA: K8354_05420.
O-Succinyl-L-homoserine + Hydrogen sulfide <=> L-Homocysteine + Succinate (R01288, EC 2.5.1.-). Catalysed by O-succinylhomoserine sulfhydrylase: K8354_12620.
Hydrogen sulfide <=> Polysulfide. n Hydrogen sulfide + n Quinone <=> Polysulfide + n Hydroquinone (R10152, EC 1.8.5.4). Catalysed by sulfide:quinone oxidoreductase: K8354_07990.
Thiosulfate <=> Sulfite. Thiosulfate + Cyanide ion <=> Sulfite + Thiocyanate (R01931, EC 2.8.1.1). Catalysed by thiosulfate/3-mercaptopyruvate sulfurtransferase: K8354_06765, K8354_10980; thiosulfate sulfurtransferase: K8354_13490.
UDP-glucose <=> UDP-glucuronate. UDP-glucose + H2O + 2 NAD+ <=> UDP-glucuronate + 2 NADH + 2 H+ (R00286, EC 1.1.1.22). Catalysed by UDPglucose 6-dehydrogenase: K8354_10445.
(R)-Lactate <=> Pyruvate. (R)-Lactate + NAD+ <=> Pyruvate + NADH + H+ (R00704, EC 1.1.1.28). Catalysed by D-lactate dehydrogenase: K8354_18215.
D-Fructose 1-phosphate <=> Glycerone phosphate. D-Fructose 1-phosphate <=> Glycerone phosphate + D-Glyceraldehyde (R02568, EC 4.1.2.13). Catalysed by fructose-bisphosphate aldolase, class II: fbaA.
D-Glucose 1-phosphate <=> alpha-D-Glucose. D-Glucose 1-phosphate + H2O <=> alpha-D-Glucose + Orthophosphate (R00947, EC 3.1.3.10). Catalysed by glucose-1-phosphatase: K8354_08080, K8354_10575.
alpha-D-Glucose <=> beta-D-Glucose (R01602, EC 5.1.3.3). Catalysed by aldose 1-epimerase: K8354_00420.
beta-D-Glucose <=> beta-D-Glucose 6-phosphate. ATP + beta-D-Glucose <=> ADP + beta-D-Glucose 6-phosphate (R01600, EC 2.7.1.2). Catalysed by glucokinase: K8354_18220.
beta-D-Glucose <=> beta-D-Glucose 6-phosphate. Polyphosphate + beta-D-Glucose <=> Polyphosphate + beta-D-Glucose 6-phosphate (R02187, EC 2.7.1.63). Catalysed by polyphosphate glucokinase: K8354_05265.
alpha-D-Glucose <=> alpha-D-Glucose 6-phosphate. ATP + alpha-D-Glucose <=> ADP + alpha-D-Glucose 6-phosphate (R01786, EC 2.7.1.2). Catalysed by glucokinase: K8354_18220.
alpha-D-Glucose <=> alpha-D-Glucose 6-phosphate. Polyphosphate + alpha-D-Glucose <=> Polyphosphate + alpha-D-Glucose 6-phosphate (R02189, EC 2.7.1.63). Catalysed by polyphosphate glucokinase: K8354_05265.
D-Glucose 1-phosphate <=> alpha-D-Glucose 6-phosphate (R00959, EC 5.4.2.2). Catalysed by phosphoglucomutase: K8354_10675.
Butanoyl-CoA <=> Crotonoyl-CoA. Butanoyl-CoA + NAD+ <=> Crotonoyl-CoA + NADH + H+ (R01171, EC 1.3.1.44). Catalysed by enoyl-[acyl-carrier protein] reductase / trans-2-enoyl-CoA reductase (NAD+): K8354_08925.
Pyridoxamine <=> Pyridoxal. Pyridoxamine + H2O + Oxygen <=> Pyridoxal + Ammonia + Hydrogen peroxide (R01710, EC 1.4.3.5). Catalysed by pyridoxamine 5'-phosphate oxidase: pdxH (K8354_02055), K8354_05985.
Pyridoxine <=> Pyridoxal. Pyridoxine + Oxygen <=> Pyridoxal + Hydrogen peroxide (R01711, EC 1.4.3.5). Catalysed by pyridoxamine 5'-phosphate oxidase: pdxH, K8354_05985.
L-Homoserine <=> O-Phospho-L-homoserine. ATP + L-Homoserine <=> ADP + O-Phospho-L-homoserine (R01771, EC 2.7.1.39). Catalysed by homoserine kinase: K8354_14550.
O-Phospho-L-homoserine <=> L-Threonine. O-Phospho-L-homoserine + H2O <=> L-Threonine + Orthophosphate (R01466, EC 4.2.3.1). Catalysed by threonine synthase: thrC (K8354_14555).
L-Threonine <=> Glycine. L-Threonine <=> Glycine + Acetaldehyde (R00751, EC 4.1.2.48). Catalysed by threonine aldolase: K8354_08870.
L-Homoserine <=> L-Aspartate 4-semialdehyde. L-Homoserine + NAD+ <=> L-Aspartate 4-semialdehyde + NADH + H+ (R01773, EC 1.1.1.3). Catalysed by bifunctional aspartokinase / homoserine dehydrogenase 1: thrA.
L-Homoserine <=> L-Aspartate 4-semialdehyde. L-Homoserine + NADP+ <=> L-Aspartate 4-semialdehyde + NADPH + H+ (R01775, EC 1.1.1.3). Catalysed by bifunctional aspartokinase / homoserine dehydrogenase 1: thrA.
LL-2,6-Diaminoheptanedioate <=> meso-2,6-Diaminoheptanedioate (R02735, EC 5.1.1.7). Catalysed by diaminopimelate epimerase: dapF (K8354_08020).
meso-2,6-Diaminoheptanedioate <=> L-Lysine. meso-2,6-Diaminoheptanedioate <=> L-Lysine + CO2 (R00451, EC 4.1.1.20). Catalysed by diaminopimelate decarboxylase: lysA (K8354_06625).
D-Allose 6-phosphate <=> D-Allulose 6-phosphate (R09030, EC 5.3.1.6). Catalysed by ribose 5-phosphate isomerase B: rpiB.
3-Hydroxy-3-(4-methylpent-3-en-1-yl)glutaryl-CoA <=> 7-Methyl-3-oxo-6-octenoyl-CoA. 3-Hydroxy-3-(4-methylpent-3-en-1-yl)glutaryl-CoA <=> 7-Methyl-3-oxo-6-octenoyl-CoA + Acetate (R08090, EC 4.1.3.4). Catalysed by hydroxymethylglutaryl-CoA lyase: K8354_06515.
7-Methyl-3-oxo-6-octenoyl-CoA <=> 5-Methylhex-4-enoyl-CoA + Acetyl-CoA. 7-Methyl-3-oxo-6-octenoyl-CoA + CoA <=> 5-Methylhex-4-enoyl-CoA + Acetyl-CoA (R08091, EC 2.3.1.16). Catalysed by acetyl-CoA acyltransferase: K8354_10185.
5-Methyl-3-oxo-4-hexenoyl-CoA <=> 3-Methylcrotonyl-CoA. 5-Methyl-3-oxo-4-hexenoyl-CoA + CoA <=> 3-Methylcrotonyl-CoA + Acetyl-CoA (R08095, EC 2.3.1.16). Catalysed by acetyl-CoA acyltransferase: K8354_10185.
O-Phospho-L-serine <=> 3-Phosphonooxypyruvate. O-Phospho-L-serine + 2-Oxoglutarate <=> 3-Phosphonooxypyruvate + L-Glutamate (R04173, EC 2.6.1.52). Catalysed by phosphoserine aminotransferase: serC (K8354_06715).
2,3,4,5-Tetrahydrodipicolinate <=> (2S,4S)-4-Hydroxy-2,3,4,5-tetrahydrodipicolinate. 2,3,4,5-Tetrahydrodipicolinate + NAD+ + H2O <=> (2S,4S)-4-Hydroxy-2,3,4,5-tetrahydrodipicolinate + NADH + H+ (R04198, EC 1.17.1.8). Catalysed by 4-hydroxy-tetrahydrodipicolinate reductase: dapB (K8354_02940).
2,3,4,5-Tetrahydrodipicolinate <=> (2S,4S)-4-Hydroxy-2,3,4,5-tetrahydrodipicolinate. 2,3,4,5-Tetrahydrodipicolinate + NADP+ + H2O <=> (2S,4S)-4-Hydroxy-2,3,4,5-tetrahydrodipicolinate + NADPH + H+ (R04199, EC 1.17.1.8). Catalysed by 4-hydroxy-tetrahydrodipicolinate reductase: dapB.
2,3,4,5-Tetrahydrodipicolinate <=> N-Succinyl-2-L-amino-6-oxoheptanedioate. Succinyl-CoA + 2,3,4,5-Tetrahydrodipicolinate + H2O <=> CoA + N-Succinyl-2-L-amino-6-oxoheptanedioate (R04365, EC 2.3.1.117). Catalysed by 2,3,4,5-tetrahydropyridine-2,6-dicarboxylate N-succinyltransferase: K8354_10720.
N-Succinyl-LL-2,6-diaminoheptanedioate <=> N-Succinyl-2-L-amino-6-oxoheptanedioate. N-Succinyl-LL-2,6-diaminoheptanedioate + 2-Oxoglutarate <=> N-Succinyl-2-L-amino-6-oxoheptanedioate + L-Glutamate (R04475, EC 2.6.1.17). Catalysed by acetylornithine/N-succinyldiaminopimelate aminotransferase: K8354_05235, K8354_08785.
1,2-Dichloroethane <=> 2-Chloroethanol. 1,2-Dichloroethane + H2O <=> 2-Chloroethanol + Hydrochloric acid (R05284, EC 3.8.1.5). Catalysed by haloalkane dehalogenase: K8354_08715.
trans-1,3-Dichloropropene <=> trans-3-Chloro-2-propene-1-ol. trans-1,3-Dichloropropene + H2O <=> trans-3-Chloro-2-propene-1-ol + Hydrochloric acid (R05367, EC 3.8.1.5). Catalysed by haloalkane dehalogenase: K8354_08715.
cis-1,3-Dichloropropene <=> cis-3-Chloro-2-propene-1-ol. cis-1,3-Dichloropropene + H2O <=> cis-3-Chloro-2-propene-1-ol + Hydrochloric acid (R05368, EC 3.8.1.5). Catalysed by haloalkane dehalogenase: K8354_08715.
1,3,4,6-Tetrachloro-1,4-cyclohexadiene <=> 2,4,5-Trichloro-2,5-cyclohexadiene-1-ol. 1,3,4,6-Tetrachloro-1,4-cyclohexadiene + H2O <=> 2,4,5-Trichloro-2,5-cyclohexadiene-1-ol + Hydrochloric acid (R05369, EC 3.8.1.5). Catalysed by haloalkane dehalogenase: K8354_08715.
2,4,5-Trichloro-2,5-cyclohexadiene-1-ol <=> 2,5-Dichloro-2,5-cyclohexadiene-1,4-diol. 2,4,5-Trichloro-2,5-cyclohexadiene-1-ol + H2O <=> 2,5-Dichloro-2,5-cyclohexadiene-1,4-diol + Hydrochloric acid (R05370, EC 3.8.1.5). Catalysed by haloalkane dehalogenase: K8354_08715.
Benzoylacetyl-CoA <=> Benzoyl-CoA. Benzoylacetyl-CoA + CoA <=> Benzoyl-CoA + Acetyl-CoA (R05506, EC 2.3.1.16). Catalysed by acetyl-CoA acyltransferase: K8354_10185.
2-Phenylacetamide <=> Phenylacetic acid. 2-Phenylacetamide + H2O <=> Phenylacetic acid + Ammonia (R02540, EC 3.5.1.4). Catalysed by amidase: K8354_10435.
Phenylacetonitrile <=> Phenylacetic acid. Phenylacetonitrile + 2 H2O <=> Phenylacetic acid + Ammonia (R07855, EC 3.5.5.1). Catalysed by nitrilase: K8354_01015.
beta-1,2,3,4,5,6-Hexachlorocyclohexane <=> beta-2,3,4,5,6-Pentachlorocyclohexanol. beta-1,2,3,4,5,6-Hexachlorocyclohexane + H2O <=> beta-2,3,4,5,6-Pentachlorocyclohexanol + Hydrochloric acid (R07669, EC 3.8.1.5). Catalysed by haloalkane dehalogenase: K8354_08715.
beta-2,3,4,5,6-Pentachlorocyclohexanol <=> beta-2,3,5,6-Tetrachloro-1,4-cyclohexanediol. beta-2,3,4,5,6-Pentachlorocyclohexanol + H2O <=> beta-2,3,5,6-Tetrachloro-1,4-cyclohexanediol + Hydrochloric acid (R07670, EC 3.8.1.5). Catalysed by haloalkane dehalogenase: K8354_08715.
Benzonitrile <=> Benzoate. Benzonitrile + 2 H2O <=> Benzoate + Ammonia (R05591, EC 3.5.5.1). Catalysed by nitrilase: K8354_01015.
Benzamide <=> Benzoate. Benzamide + H2O <=> Benzoate + Ammonia (R05590, EC 3.5.1.4). Catalysed by amidase: K8354_10435.
3,24-Dioxocholest-4-en-26-oyl-CoA <=> 3-Oxochol-4-en-24-oyl-CoA. 3,24-Dioxocholest-4-en-26-oyl-CoA + CoA <=> 3-Oxochol-4-en-24-oyl-CoA + Propanoyl-CoA (R13467, EC 2.3.1.16). Catalysed by acetyl-CoA acyltransferase: K8354_10185.
3,22-Dioxochol-4-en-24-oyl-CoA <=> 3-Oxopregnene-20-carboxyl-CoA. 3,22-Dioxochol-4-en-24-oyl-CoA + CoA <=> 3-Oxopregnene-20-carboxyl-CoA + Acetyl-CoA (R13471, EC 2.3.1.16). Catalysed by acetyl-CoA acyltransferase: K8354_10185.
3-[(3aS,4S,5R,7aS)-5-Hydroxy-7a-methyl-1-oxooctahydro-1H-inden-4-yl]-3-oxopropanoyl-CoA <=> (3aS,4S,5R,7aS)-5-Hydroxy-7a-methyl-1-oxooctahydro-1H-indene-4-carboxyl-CoA + Acetyl-CoA. 3-[(3aS,4S,5R,7aS)-5-Hydroxy-7a-methyl-1-oxooctahydro-1H-inden-4-yl]-3-oxopropanoyl-CoA + CoA <=> (3aS,4S,5R,7aS)-5-Hydroxy-7a-methyl-1-oxooctahydro-1H-indene-4-carboxyl-CoA + Acetyl-CoA (R13479, EC 2.3.1.16). Catalysed by acetyl-CoA acyltransferase: K8354_10185.
9-Carboxy-6-methyl-3,7-dioxononanoyl-CoA <=> 7-Carboxy-4-methyl-5-oxoheptanoyl-CoA. 9-Carboxy-6-methyl-3,7-dioxononanoyl-CoA + CoA <=> 7-Carboxy-4-methyl-5-oxoheptanoyl-CoA + Acetyl-CoA (R13483, EC 2.3.1.16). Catalysed by acetyl-CoA acyltransferase: K8354_10185.

## Modules complete in this genome
Pentose phosphate pathway, non-oxidative phase, fructose-6P => ribose-5P (M00007)
Phosphate acetyltransferase-acetate kinase pathway, acetyl-CoA => acetate (M00579)
CAM (Crassulacean acid metabolism), dark (M00168)
